EMBL GEMs Weissella koreensis KACC 15510: Glycine and Serine Metabolism
Organism: Weissella koreensis KACC 15510
5 reactions and 5 genes.
The model file names no subsystems; reactions are grouped by the subsystem or pathway that their identifiers have in BiGG, VMH, KEGG or MetaCyc, so a group may be only a fragment of its pathway.

1. D-serine dehydrogenase (DSERDHr)
   Nicotinamide adenine dinucleotide phosphate + D-Serine <=> 2-Aminomalonate semialdehyde + H+ + Nicotinamide adenine dinucleotide phosphate - reduced  (cytosol)
   Genes: WKK_RS03430

2. L-serine dehydrogenase (LSERDHr), EC 1.1.1.276
   Nicotinamide adenine dinucleotide phosphate + L-Serine <=> 2-Aminomalonate semialdehyde + H+ + Nicotinamide adenine dinucleotide phosphate - reduced  (cytosol)
   Genes: WKK_RS03430 or WKK_RS00925

3. Glycine hydroxymethyltransferase, reversible (GHMT2r), EC 2.1.2.1
   L-Serine + 5,6,7,8-Tetrahydrofolate <=> Glycine + H2O + 5,10-Methylenetetrahydrofolate  (cytosol)
   Genes: glyA

4. Glycerate kinase (GLYCK2), EC 2.7.1.31
   ATP + (R)-Glycerate => D-Glycerate 2-phosphate + ADP + H+  (cytosol)
   Genes: WKK_RS02025

5. L-threonine dehydrogenase (THRD), EC 1.1.1.103
   Nicotinamide adenine dinucleotide + L-Threonine => L-2-Amino-3-oxobutanoate + H+ + Nicotinamide adenine dinucleotide - reduced  (cytosol)
   Genes: WKK_RS03730